A KEGG organism pathway
Organism: Spirosoma aureum (Prokaryotes > Bacteria > Bacteroidota > Spirosoma)
The steps and any description are KEGG's general ones. This genome's genes are matched to them by orthology.

[Reaction sequence 1]
1. Pyruvate => (S)-2-Acetolactate. (S)-2-Acetolactate + CO2 <=> 2 Pyruvate (R00226, EC 2.2.1.6). Catalysed by acetolactate synthase I/II/III large subunit: ilvB (G8759_02665); acetolactate synthase I/III small subunit: ilvN (G8759_02660).
2. (S)-2-Acetolactate <=> 3-Hydroxy-3-methyl-2-oxobutanoic acid (R05071, EC 1.1.1.86). Catalysed by ketol-acid reductoisomerase: ilvC (G8759_02655).
3. 3-Hydroxy-3-methyl-2-oxobutanoic acid => (R)-2,3-Dihydroxy-3-methylbutanoate. (R)-2,3-Dihydroxy-3-methylbutanoate + NADP+ <=> 3-Hydroxy-3-methyl-2-oxobutanoic acid + NADPH + H+ (R04440, EC 1.1.1.86). Catalysed by ketol-acid reductoisomerase: ilvC.
- Alternative to steps 2-3: (S)-2-Acetolactate => (R)-2,3-Dihydroxy-3-methylbutanoate. (R)-2,3-Dihydroxy-3-methylbutanoate + NADP+ <=> (S)-2-Acetolactate + NADPH + H+ (R04439, EC 1.1.1.86). Catalysed by ketol-acid reductoisomerase: ilvC.
4. (R)-2,3-Dihydroxy-3-methylbutanoate => 3-Methyl-2-oxobutanoic acid. (R)-2,3-Dihydroxy-3-methylbutanoate <=> 3-Methyl-2-oxobutanoic acid + H2O (R04441, EC 4.2.1.9). Catalysed by dihydroxy-acid dehydratase: ilvD (G8759_02670).
5. 3-Methyl-2-oxobutanoic acid <=> L-Valine. L-Valine + 2-Oxoglutarate <=> 3-Methyl-2-oxobutanoic acid + L-Glutamate (R01214, EC 2.6.1.42). Catalysed by branched-chain amino acid aminotransferase: G8759_02550, G8759_24110.
6. New starting compound: 2-Oxobutanoate => (S)-2-Aceto-2-hydroxybutanoate. Pyruvate + 2-Oxobutanoate <=> (S)-2-Aceto-2-hydroxybutanoate + CO2 (R08648, EC 2.2.1.6). Catalysed by acetolactate synthase I/II/III large subunit: ilvB; acetolactate synthase I/III small subunit: ilvN.
7. (S)-2-Aceto-2-hydroxybutanoate <=> (R)-3-Hydroxy-3-methyl-2-oxopentanoate (R05069, EC 1.1.1.86). Catalysed by ketol-acid reductoisomerase: ilvC.
8. (R)-3-Hydroxy-3-methyl-2-oxopentanoate => (R)-2,3-Dihydroxy-3-methylpentanoate. (R)-2,3-Dihydroxy-3-methylpentanoate + NADP+ <=> (R)-3-Hydroxy-3-methyl-2-oxopentanoate + NADPH + H+ (R05068, EC 1.1.1.86). Catalysed by ketol-acid reductoisomerase: ilvC.
9. (R)-2,3-Dihydroxy-3-methylpentanoate => (S)-3-Methyl-2-oxopentanoic acid. (R)-2,3-Dihydroxy-3-methylpentanoate <=> (S)-3-Methyl-2-oxopentanoic acid + H2O (R05070, EC 4.2.1.9). Catalysed by dihydroxy-acid dehydratase: ilvD.
10. (S)-3-Methyl-2-oxopentanoic acid <=> L-Isoleucine. L-Isoleucine + 2-Oxoglutarate <=> (S)-3-Methyl-2-oxopentanoic acid + L-Glutamate (R02199, EC 2.6.1.42). Catalysed by branched-chain amino acid aminotransferase: G8759_02550, G8759_24110.

[Reaction sequence 2]
1. Oxaloacetate + Acetyl-CoA => Citrate. Citrate + CoA <=> Acetyl-CoA + H2O + Oxaloacetate (R00351, EC 2.3.3.1). Catalysed by citrate synthase: G8759_06030.
2. Citrate => Isocitrate. Citrate <=> cis-Aconitate + H2O (R01325, EC 4.2.1.3). Catalysed by aconitate hydratase: G8759_08975. Then: Isocitrate <=> cis-Aconitate + H2O (R01900, EC 4.2.1.3). Catalysed by aconitate hydratase: G8759_08975. Alternatively: Citrate <=> Isocitrate (R01324, EC 4.2.1.3). Catalysed by aconitate hydratase: G8759_08975.
3. Isocitrate => 2-Oxoglutarate. Isocitrate + NADP+ <=> Oxalosuccinate + NADPH + H+ (R01899, EC 1.1.1.42). Catalysed by isocitrate dehydrogenase: G8759_05580. Then: Oxalosuccinate <=> 2-Oxoglutarate + CO2 (R00268, EC 1.1.1.42). Catalysed by isocitrate dehydrogenase: G8759_05580. Alternatively: Isocitrate + NADP+ <=> 2-Oxoglutarate + CO2 + NADPH + H+ (R00267, EC 1.1.1.42). Catalysed by isocitrate dehydrogenase: G8759_05580.

[Reaction sequence 3]
1. L-Glutamate => N-Acetyl-L-glutamate. Acetyl-CoA + L-Glutamate <=> CoA + N-Acetyl-L-glutamate (R00259, EC 2.3.1.1). Catalysed by amino-acid N-acetyltransferase: G8759_17145.
2. N-Acetyl-L-glutamate => N-Acetyl-L-glutamate 5-phosphate. ATP + N-Acetyl-L-glutamate <=> ADP + N-Acetyl-L-glutamate 5-phosphate (R02649, EC 2.7.2.8). Catalysed by acetylglutamate kinase: argB (G8759_32195).
3. N-Acetyl-L-glutamate 5-phosphate => N-Acetyl-L-glutamate 5-semialdehyde. N-Acetyl-L-glutamate 5-semialdehyde + Orthophosphate + NADP+ <=> N-Acetyl-L-glutamate 5-phosphate + NADPH + H+ (R03443, EC 1.2.1.38). Catalysed by N-acetyl-gamma-glutamyl-phosphate reductase: G8759_11255.
4. N-Acetyl-L-glutamate 5-semialdehyde => N-Acetylornithine. N-Acetylornithine + 2-Oxoglutarate <=> N-Acetyl-L-glutamate 5-semialdehyde + L-Glutamate (R02283, EC 2.6.1.11). Catalysed by acetylornithine/N-succinyldiaminopimelate aminotransferase: G8759_32175.
5. N-Acetylornithine => L-Ornithine. N-Acetylornithine + H2O <=> Acetate + L-Ornithine (R00669, EC 3.5.1.16). Catalysed by acetylornithine deacetylase: G8759_11755.

[Reaction sequence 4]
1. Pyruvate => (R)-2-Methylmalate. Acetyl-CoA + Pyruvate + H2O <=> (R)-2-Methylmalate + CoA (R07399, EC 2.3.3.21). Catalysed by (R)-citramalate synthase: G8759_02620.
2. (R)-2-Methylmalate => 2-Methylmaleate. (R)-2-Methylmalate <=> 2-Methylmaleate + H2O (R03896, EC 4.2.1.35). Catalysed by 3-isopropylmalate/(R)-2-methylmalate dehydratase large subunit: leuC (G8759_02630); 3-isopropylmalate/(R)-2-methylmalate dehydratase small subunit: leuD (G8759_02625).
3. 2-Methylmaleate => D-erythro-3-Methylmalate. 2-Methylmaleate + H2O <=> D-erythro-3-Methylmalate (R03898, EC 4.2.1.35). Catalysed by 3-isopropylmalate/(R)-2-methylmalate dehydratase large subunit: leuC; 3-isopropylmalate/(R)-2-methylmalate dehydratase small subunit: leuD.
4. D-erythro-3-Methylmalate => 2-Oxobutanoate. 2-Oxobutanoate + CO2 + NADH + H+ <=> D-erythro-3-Methylmalate + NAD+ (R00994, EC 1.1.1.85). Catalysed by 3-isopropylmalate dehydrogenase: leuB (G8759_02615), leuB (G8759_20945).

[Reaction sequence 5]
1. 3-Methyl-2-oxobutanoic acid + Acetyl-CoA => alpha-Isopropylmalate. alpha-Isopropylmalate + CoA <=> Acetyl-CoA + 3-Methyl-2-oxobutanoic acid + H2O (R01213, EC 2.3.3.13). Catalysed by 2-isopropylmalate synthase: G8759_02610.
2. alpha-Isopropylmalate => (2R,3S)-3-Isopropylmalate. alpha-Isopropylmalate <=> 2-Isopropylmaleate + H2O (R03968, EC 4.2.1.33). Catalysed by 3-isopropylmalate/(R)-2-methylmalate dehydratase large subunit: leuC; 3-isopropylmalate/(R)-2-methylmalate dehydratase small subunit: leuD. Then: (2R,3S)-3-Isopropylmalate <=> 2-Isopropylmaleate + H2O (R04001, EC 4.2.1.33). Catalysed by 3-isopropylmalate/(R)-2-methylmalate dehydratase large subunit: leuC; 3-isopropylmalate/(R)-2-methylmalate dehydratase small subunit: leuD.
3. (2R,3S)-3-Isopropylmalate => 4-Methyl-2-oxopentanoate. (2R,3S)-3-Isopropylmalate + NAD+ <=> (2S)-2-Isopropyl-3-oxosuccinate + NADH + H+ (R04426, EC 1.1.1.85). Catalysed by 3-isopropylmalate dehydrogenase: leuB. Then: 4-Methyl-2-oxopentanoate + CO2 <=> (2S)-2-Isopropyl-3-oxosuccinate (R01652). Non-enzymatic.

[Further reactions]
- L-Aspartate => 4-Phospho-L-aspartate. ATP + L-Aspartate <=> ADP + 4-Phospho-L-aspartate (R00480, EC 2.7.2.4). Catalysed by aspartate kinase: G8759_02510, G8759_03265.
- 4-Phospho-L-aspartate => L-Aspartate 4-semialdehyde. L-Aspartate 4-semialdehyde + Orthophosphate + NADP+ <=> 4-Phospho-L-aspartate + NADPH + H+ (R02291, EC 1.2.1.11). Catalysed by aspartate-semialdehyde dehydrogenase: G8759_00180.
- 2-Oxoglutarate <=> L-Glutamate. L-Alanine + 2-Oxoglutarate <=> Pyruvate + L-Glutamate (R00258, EC 2.6.1.2). Catalysed by alanine-synthesizing transaminase: G8759_15880.
- Links 2-Oxoglutarate + L-Phenylalanine and L-Glutamate + Phenylpyruvate. L-Phenylalanine + 2-Oxoglutarate <=> Phenylpyruvate + L-Glutamate (R00694, EC 2.6.1.1). Catalysed by aspartate aminotransferase: G8759_04740.
- Links 2-Oxoglutarate + L-Tyrosine and L-Glutamate + 3-(4-Hydroxyphenyl)pyruvate. L-Tyrosine + 2-Oxoglutarate <=> 3-(4-Hydroxyphenyl)pyruvate + L-Glutamate (R00734, EC 2.6.1.1). Catalysed by aspartate aminotransferase: G8759_04740.
- 2-Oxoglutarate => Succinyl-CoA. 2-Oxoglutarate + CoA + NAD+ <=> Succinyl-CoA + CO2 + NADH + H+ (R08549, EC 1.2.1.105). Catalysed by 2-oxoglutarate dehydrogenase E1 component: G8759_26925; dihydrolipoyl dehydrogenase: lpdA (G8759_03240), lpdA (G8759_26865); 2-oxoglutarate dehydrogenase E2 component (dihydrolipoamide succinyltransferase): G8759_24575, odhB (G8759_26920).
- 2-Oxoadipate => Glutaryl-CoA. 2-Oxoadipate + CoA + NAD+ <=> Glutaryl-CoA + CO2 + NADH + H+ (R01933, EC 1.2.1.-). Catalysed by dihydrolipoyl dehydrogenase: lpdA; 2-oxoglutarate dehydrogenase E2 component (dihydrolipoamide succinyltransferase): G8759_24575, odhB.
- Pyruvate => Acetyl-CoA. Pyruvate + CoA + NAD+ <=> Acetyl-CoA + CO2 + NADH + H+ (R00209, EC 1.2.1.104). Catalysed by pyruvate dehydrogenase E1 component subunit alpha: pdhA (G8759_01765); pyruvate dehydrogenase E1 component subunit beta: G8759_01195; dihydrolipoyl dehydrogenase: lpdA; pyruvate dehydrogenase E2 component (dihydrolipoyllysine-residue acetyltransferase): G8759_27410.
- 3-Methyl-2-oxobutanoic acid => 2-Methylpropanoyl-CoA. 3-Methyl-2-oxobutanoic acid + CoA + NAD+ <=> 2-Methylpropanoyl-CoA + CO2 + NADH + H+ (R01210, EC 1.2.1.25). Catalysed by dihydrolipoyl dehydrogenase: lpdA.
- 2-Oxobutanoate <=> (S)-2-Aminobutanoate. (S)-2-Aminobutanoate + 2-Oxoglutarate <=> 2-Oxobutanoate + L-Glutamate (R10991, EC 2.6.1.42). Catalysed by branched-chain amino acid aminotransferase: G8759_02550, G8759_24110.
- (S)-3-Methyl-2-oxopentanoic acid => (S)-2-Methylbutanoyl-CoA. (S)-3-Methyl-2-oxopentanoic acid + CoA + NAD+ <=> (S)-2-Methylbutanoyl-CoA + CO2 + NADH + H+ (R03171, EC 1.2.1.25). Catalysed by dihydrolipoyl dehydrogenase: lpdA.
- Oxaloacetate <=> L-Aspartate. L-Aspartate + 2-Oxoglutarate <=> Oxaloacetate + L-Glutamate (R00355, EC 2.6.1.1). Catalysed by aspartate aminotransferase: G8759_04740.
- alpha-Isopropylmalate => (2R,3S)-3-Isopropylmalate. (2R,3S)-3-Isopropylmalate <=> alpha-Isopropylmalate (R10170, EC 4.2.1.33). Catalysed by 3-isopropylmalate/(R)-2-methylmalate dehydratase large subunit: leuC; 3-isopropylmalate/(R)-2-methylmalate dehydratase small subunit: leuD.
- (2R,3S)-3-Isopropylmalate => 4-Methyl-2-oxopentanoate. (2R,3S)-3-Isopropylmalate + NAD+ <=> 4-Methyl-2-oxopentanoate + CO2 + NADH + H+ (R10052, EC 1.1.1.85). Catalysed by 3-isopropylmalate dehydrogenase: leuB.
- 4-Methyl-2-oxopentanoate <=> L-Leucine. L-Leucine + 2-Oxoglutarate <=> 4-Methyl-2-oxopentanoate + L-Glutamate (R01090, EC 2.6.1.42). Catalysed by branched-chain amino acid aminotransferase: G8759_02550, G8759_24110.
- 4-Methyl-2-oxopentanoate => 3-Methylbutanoyl-CoA. 4-Methyl-2-oxopentanoate + CoA + NAD+ <=> 3-Methylbutanoyl-CoA + CO2 + NADH + H+ (R01651, EC 1.2.1.25). Catalysed by dihydrolipoyl dehydrogenase: lpdA.
- 2-(2'-Methylthio)ethylmalic acid <=> 3-(2'-Methylthio)ethylmalic acid (R08620, EC 4.2.1.170). Catalysed by 3-isopropylmalate/(R)-2-methylmalate dehydratase large subunit: leuC.
- Links 2-Oxo-5-methylthiopentanoic acid and Homomethionine. 2-Oxo-5-methylthiopentanoic acid + L-Amino acid <=> Homomethionine + 2-Oxo acid (R08622, EC 2.6.1.-). Catalysed by branched-chain amino acid aminotransferase: G8759_02550, G8759_24110.
- 2-(3'-Methylthio)propylmalic acid <=> 3-(3'-Methylthio)propylmalic acid (R08624, EC 4.2.1.170). Catalysed by 3-isopropylmalate/(R)-2-methylmalate dehydratase large subunit: leuC.
- Links 2-Oxo-6-methylthiohexanoic acid and Dihomomethionine. 2-Oxo-6-methylthiohexanoic acid + L-Amino acid <=> Dihomomethionine + 2-Oxo acid (R08626, EC 2.6.1.-). Catalysed by branched-chain amino acid aminotransferase: G8759_02550, G8759_24110.
- 2-(4'-Methylthio)butylmalic acid <=> 3-(4'-Methylthio)butylmalic acid (R08628, EC 4.2.1.170). Catalysed by 3-isopropylmalate/(R)-2-methylmalate dehydratase large subunit: leuC.
- 2-(5'-Methylthio)pentylmalic acid <=> 3-(5'-Methylthio)pentylmalic acid (R08634, EC 4.2.1.170). Catalysed by 3-isopropylmalate/(R)-2-methylmalate dehydratase large subunit: leuC.
- 2-(6'-Methylthio)hexylmalic acid <=> 3-(6'-Methylthio)hexylmalic acid (R08641, EC 4.2.1.170). Catalysed by 3-isopropylmalate/(R)-2-methylmalate dehydratase large subunit: leuC.
- 2-(7'-Methylthio)heptylmalic acid <=> 3-(7'-Methylthio)heptylmalic acid (R08645, EC 4.2.1.170). Catalysed by 3-isopropylmalate/(R)-2-methylmalate dehydratase large subunit: leuC.

Name of this pathway: 2-Oxocarboxylic acid metabolism - Spirosoma aureum
KEGG pathway spib01210
Class: Pathway map

[Modules complete in this genome]
- Valine/isoleucine biosynthesis, pyruvate => valine / 2-oxobutanoate => isoleucine (M00019)
- Ornithine biosynthesis, glutamate => ornithine (M00028)
- Citrate cycle, first carbon oxidation, oxaloacetate => 2-oxoglutarate (M00010)
- Citrate cycle, second carbon oxidation, 2-oxoglutarate => oxaloacetate (M00011)
- Isoleucine biosynthesis, pyruvate => 2-oxobutanoate (M00535)
- Leucine biosynthesis, 2-oxoisovalerate => 2-oxoisocaproate (M00432)
- Pyruvate oxidation, pyruvate => acetyl-CoA (M00307)
